Energy Metabolism in an organism or community that the file does not name
Subsystem of SRR9220104.asm1 (Gibbons-Lab/2021_microbiome_course_data), a genome-scale metabolic model of an organism or community that the file does not name. It holds 7 reactions and 15 genes.
The model file names no subsystems; reactions are grouped by the subsystem or pathway that their identifiers have in BiGG, VMH, KEGG or MetaCyc, so a group may be only a fragment of its pathway.

1. Cytochrome-c oxidase (2 protons translocated) periplasm (CYOO2pp), EC 1.9.3.1
   2 Ferrocytochrome C [cytosol] + 4 H+ [cytosol] + 0.5 O2 [cytosol] => 2 Ferricytochrome c [cytosol] + H2O [cytosol] + 2 H+ [periplasm]
   Genes: k141_107_66 and k141_107_67

2. Cytochrome b Cytochrome c electron transfer (CYTBCYTC)
   Ferricytochrome c + Ferrocytochrome c C42H53FeN8O6S2 <=> Ferricytochrome b + Ferrocytochrome C  (cytosol)
   Genes: k141_139_22

3. Cytochrome b Menaquinone oxidoreductase (CYTBMQOR2pp)
   2 Ferricytochrome b [cytosol] + Menaquinol 8 [cytosol] => 2 Ferrocytochrome c C42H53FeN8O6S2 [cytosol] + 2 H+ [periplasm] + Menaquinone 8 [cytosol]
   Genes: k141_31_38

4. Menaquinone:FAD oxidoreductase (FADMQOR)
   Flavin adenine dinucleotide reduced + Menaquinone 8 => Flavin adenine dinucleotide oxidized + Menaquinol 8  (cytosol)
   Genes: k141_251_194 or k141_31_10 or k141_31_9

5. Menaquinone cytochrome oxidoreductase (periplasmic) 3 proton translocated / 2e- (CYTMQOR3pp)
   2 Ferricytochrome c [cytosol] + H+ [cytosol] + Menaquinol 8 [cytosol] => 2 Ferrocytochrome C [cytosol] + 3 H+ [periplasm] + Menaquinone 8 [cytosol]
   Genes: k141_710_44

6. Formate Dehydrogenase (menaquinone-8) (periplasm) 2 protons (FDH5r2pp), EC 1.2.2.1
   Formate [periplasm] + 3 H+ [cytosol] + Menaquinone 8 [cytosol] => CO2 [periplasm] + 2 H+ [periplasm] + Menaquinol 8 [cytosol]
   Genes: k141_106_19 and k141_106_20

7. Hydrogenase (menaquinone8: 2 protons) (HYD2)
   Hydrogen [cytosol] + 2 H+ [cytosol] + Menaquinone 8 [cytosol] => 2 H+ [extracellular space] + Menaquinol 8 [cytosol]
   Genes: k141_441_209 and k141_605_115 and k141_656_115 and k141_656_95 and k141_656_96